AGORA2 Bacillus mycoides VD078: Aminobenzoate degradation
Organism: Bacillus mycoides VD078
5 reactions and 17 genes.

reaction | equation | compartment | EC | gene rule | PMID
4 hydroxybenzoate carboxy lyase phenol forming | 4-hydroxybenzoate + H+ <-> CO2 + Phenol | cytosol | - | WP_002167650.1 or III_RS05830 | -
Aryl dialkyl phosphate hydrolase | Aryl dialkyl phosphate + H2O <-> Dialkyl phosphate + H+ + Phenol | cytosol | - | WP_002168849.1 or III_RS19950 | -
4-Nitrophenyl phosphate phosphohydrolase | 4-nitrophenyl phosphate(2-) + H2O -> H+ + phosphate + 4-Hydroxynitrobenzene, p-Nitrophenol | cytosol | 3.1.3.1, 3.1.3.2, 3.1.3.41 | III_RS05805 or WP_000435001.1 or III_RS28155 or WP_002129171.1 or WP_002169753.1 or WP_002128489.1 or WP_002034486.1 or WP_002143668.1 or WP_002169229.1 or III_RS10835 or WP_002167962.1 | -
Acylamide aminohydrolase | Benzamide + H2O -> benzoate + Ammonium | cytosol | 3.5.1.4 | III_RS07350 | -
Digallate acylhydrolase | Digallate + H2O <-> 2 Gallate + H+ | cytosol | - | WP_002128164.1 | -

Genes: WP_002167650.1, III_RS05830, III_RS05805, WP_000435001.1, III_RS28155, WP_002129171.1, WP_002169753.1, WP_002128489.1, WP_002034486.1, WP_002143668.1, WP_002169229.1, III_RS10835, WP_002167962.1, WP_002168849.1, III_RS19950, III_RS07350, WP_002128164.1